gly_ana (SBRG/MetPath): Purine and Pyrimidine Biosynthesis
Organism: Escherichia coli str. K-12 substr. MG1655
25 reactions and 22 genes.

1. Phosphoribosylaminoimidazole carboxylase (mutase rxn) (AIRC3), EC 5.4.99.18
   5-amino-1-(5-phospho-D-ribosyl)imidazole-4-carboxylate ⇌ 5-phosphoribosyl-5-carboxyaminoimidazole  (cytosol)
   Genes: purE

2. Aspartate carbamoyltransferase (ASPCT), EC 2.1.3.2
   L-Aspartate + Carbamoyl phosphate → N-Carbamoyl-L-aspartate + H+ + Phosphate  (cytosol)
   Genes: (pyrI and pyrB) or pyrB

3. Dihydroorotase (DHORTS), EC 3.5.2.3
   (S)-Dihydroorotate + H2O ⇌ N-Carbamoyl-L-aspartate + H+  (cytosol)
   Genes: pyrC

4. CTP synthase (glutamine) (CTPS2), EC 6.3.4.2
   ATP + L-Glutamine + H2O + UTP → ADP + CTP + L-Glutamate + 2 H+ + Phosphate  (cytosol)
   Genes: pyrG

5. Dihydoorotic acid dehydrogenase (quinone8) (DHORD2)
   (S)-Dihydroorotate + Ubiquinone-8 → Orotate + Ubiquinol-8  (cytosol)
   Genes: pyrD

6. Orotate phosphoribosyltransferase (ORPT), EC 2.4.2.10
   Orotidine 5'-phosphate + Diphosphate ⇌ Orotate + 5-Phospho-alpha-D-ribose 1-diphosphate  (cytosol)
   Genes: pyrE

7. Glutamine phosphoribosyldiphosphate amidotransferase (GLUPRT), EC 2.4.2.14
   L-Glutamine + H2O + 5-Phospho-alpha-D-ribose 1-diphosphate → L-Glutamate + Diphosphate + 5-Phospho-beta-D-ribosylamine  (cytosol)
   Genes: purF

8. Phosphoribosylglycinamide synthase (PRAGSr), EC 6.3.4.13
   ATP + Glycine + 5-Phospho-beta-D-ribosylamine ⇌ ADP + N1-(5-Phospho-D-ribosyl)glycinamide + H+ + Phosphate  (cytosol)
   Genes: purD

9. Phosphoribosylglycinamide formyltransferase (GARFT), EC 2.1.2.2
   10-Formyltetrahydrofolate + N1-(5-Phospho-D-ribosyl)glycinamide ⇌ N2-Formyl-N1-(5-phospho-D-ribosyl)glycinamide + H+ + 5,6,7,8-Tetrahydrofolate  (cytosol)
   Genes: purN

10. Phosphoribosylformylglycinamidine synthase (PRFGS), EC 6.3.5.3
   ATP + N2-Formyl-N1-(5-phospho-D-ribosyl)glycinamide + L-Glutamine + H2O → ADP + 2-(Formamido)-N1-(5-phospho-D-ribosyl)acetamidine + L-Glutamate + H+ + Phosphate  (cytosol)
   Genes: purL

11. Phosphoribosylaminoimidazole synthase (PRAIS), EC 6.3.3.1
   ATP + 2-(Formamido)-N1-(5-phospho-D-ribosyl)acetamidine → ADP + 5-amino-1-(5-phospho-D-ribosyl)imidazole + 2 H+ + Phosphate  (cytosol)
   Genes: purM

12. Phosphoribosylaminoimidazole carboxylase (AIRC2), EC 6.3.4.18
   5-amino-1-(5-phospho-D-ribosyl)imidazole + ATP + Bicarbonate → 5-phosphoribosyl-5-carboxyaminoimidazole + ADP + H+ + Phosphate  (cytosol)
   Genes: purK

13. Phosphoribosylaminoimidazolecarboxamide formyltransferase (AICART), EC 2.1.2.3
   10-Formyltetrahydrofolate + 5-Amino-1-(5-Phospho-D-ribosyl)imidazole-4-carboxamide ⇌ 5-Formamido-1-(5-phospho-D-ribosyl)imidazole-4-carboxamide + 5,6,7,8-Tetrahydrofolate  (cytosol)
   Genes: purH

14. IMP cyclohydrolase (IMPC), EC 2.1.2.3, 3.5.4.10
   H2O + IMP ⇌ 5-Formamido-1-(5-phospho-D-ribosyl)imidazole-4-carboxamide  (cytosol)
   Genes: purH

15. GAR transformylase-T (GART), EC 2.1.2, 2.1.2.-
   ATP + Formate + N1-(5-Phospho-D-ribosyl)glycinamide → ADP + N2-Formyl-N1-(5-phospho-D-ribosyl)glycinamide + H+ + Phosphate  (cytosol)
   Genes: purT

16. Dihydroorotic acid (menaquinone-8) (DHORD5)
   (S)-Dihydroorotate + Menaquinone 8 → Menaquinol 8 + Orotate  (cytosol)
   Genes: pyrD

17. Orotidine-5'-phosphate decarboxylase (OMPDC), EC 4.1.1.23
   H+ + Orotidine 5'-phosphate → CO2 + UMP  (cytosol)
   Genes: pyrF

18. Phosphoribosylaminoimidazolesuccinocarboxamide synthase (PRASCSi), EC 6.3.2.6
   5-amino-1-(5-phospho-D-ribosyl)imidazole-4-carboxylate + L-Aspartate + ATP → (S)-2-[5-Amino-1-(5-phospho-D-ribosyl)imidazole-4-carboxamido]succinate + ADP + H+ + Phosphate  (cytosol)
   Genes: purC

19. Adenylosuccinate lyase (ADSL2r), EC 4.3.2.2
   (S)-2-[5-Amino-1-(5-phospho-D-ribosyl)imidazole-4-carboxamido]succinate ⇌ 5-Amino-1-(5-Phospho-D-ribosyl)imidazole-4-carboxamide + Fumarate  (cytosol)
   Genes: purB

20. Adenylsuccinate lyase (ADSL1r), EC 4.3.2.2
   N6-(1,2-Dicarboxyethyl)-AMP ⇌ AMP + Fumarate  (cytosol)
   Genes: purB

21. Fumarate dependent DHORD (DHORDfum), EC 1.3.98.1
   (S)-Dihydroorotate + Fumarate → Orotate + Succinate  (cytosol)

22. Adenylosuccinate synthase (ADSS), EC 6.3.4.4
   L-Aspartate + GTP + IMP → N6-(1,2-Dicarboxyethyl)-AMP + GDP + 2 H+ + Phosphate  (cytosol)
   Genes: purA

23. GMP reductase (GMPR), EC 1.7.1.7
   GMP + 2 H+ + NADPH → IMP + NADP+ + Ammonium  (cytosol)
   Genes: guaC

24. IMP dehydrogenase (IMPD), EC 1.1.1.205
   H2O + IMP + NAD+ → H+ + NADH + Xanthosine 5'-phosphate  (cytosol)
   Genes: guaB

25. GMP synthase (GMPS2), EC 6.3.5.2
   ATP + L-Glutamine + H2O + Xanthosine 5'-phosphate → AMP + L-Glutamate + GMP + 2 H+ + Diphosphate  (cytosol)
   Genes: guaA

Genes: purB, purA, purH, purK, purE, pyrI, pyrB, pyrG, pyrD, pyrC, purN, purT, purF, guaC, guaA, guaB, pyrF, pyrE, purD, purM, purC, purL